SRR9220057.asm1 (Gibbons-Lab/2021_microbiome_course_data): Carbohydrates and related molecules
Organism: an organism or community that the file does not name
18 reactions and 15 genes.
The model file names no subsystems; reactions are grouped by the subsystem or pathway that their identifiers have in BiGG, VMH, KEGG or MetaCyc, so a group may be only a fragment of its pathway.

reaction | equation | compartment | EC | gene rule | PMID
Aldehyde dehydrogenase  propanal  NAD | H2O + NAD+ + Propanal → 2 H+ + NADH + Propionate (n-C3:0) | cytosol | - | k141_2897_52 | -
Aldehyde dehydrogenase  aminoacetaldehyde  NAD | Aminoacetaldehyde C2H5NO + H2O + NAD+ → Glycine + 2 H+ + NADH | cytosol | - | k141_2897_52 | -
Aldehyde dehydrogenase  pentanal  NAD | H2O + NAD+ + Pentanal → 2 H+ + NADH + Pentanoate | cytosol | 1.2.1.19, 1.2.1.24, 1.2.1.3 | k141_2897_52 | -
Aldehyde dehydrogenase  hexanal  NAD | H2O + Hexanal + NAD+ → 2 H+ + Hexanoate (n-C6:0) + NADH | cytosol | 1.2.1.3, 1.2.1.36, 1.2.1.48, 1.2.1.5 | k141_2897_52 | -
Arabinose reductase | L-Arabinose + H+ + NADPH ⇌ L Arabinitol + NADP+ | cytosol | 1.1.1.2, 1.1.1.21 | k141_1511_24 | -
Beta glucosidase  cellobiose | Cellobiose + H2O → 2 D-Glucose | extracellular space | 3.2.1.21, 3.2.1.74 | k141_710_56 or k141_858_24 | -
Beta glucosidase  methyl alpha D glucoside | H2O + Alpha Methyl D glucoside → D-Glucose + Methanol | extracellular space | 3.2.1.21 | k141_710_56 | -
Beta glucosidase | H2O + Beta Methylglucoside → D-Glucose + Methanol | extracellular space | 3.2.1.21 | k141_710_56 | -
Galactarate dehydratase | D Galactarate → 5 Dehydro 4 deoxy D glucarate + H2O | cytosol | 4.2.1.42 | k141_861_30 | -
5 dehydro 4 deoxyglucarate aldolase | 5 Dehydro 4 deoxy D glucarate → 2 Hydroxy 3 oxopropanoate + Pyruvate | cytosol | 4.1.2.20 | - | -
2 hydroxy 3 oxopropionate reductase  NAD | (R)-Glycerate + NAD+ ⇌ 2 Hydroxy 3 oxopropanoate + H+ + NADH | cytosol | 1.1.1.60 | k141_861_27 | -
Glucarate dehydratase | D-Glucarate → 5 Dehydro 4 deoxy D glucarate + H2O | cytosol | 4.2.1.40 | k141_2834_90 | -
Glyoxalate carboligase | 2 Glyoxylate + H+ → 2 Hydroxy 3 oxopropanoate + CO2 | cytosol | 4.1.1.47 | k141_2522_5 | -
Gluconokinase | ATP + D Gluconate ⇌ 6-Phospho-D-gluconate + ADP + H+ | cytosol | 2.7.1.12 | k141_2218_2 | -
Inositol catabolic reactions  lumped | 2-Inosose + ATP → ADP + Dihydroxyacetone phosphate + 2 H+ + Malonate semialdehyde | cytosol | - | k141_861_41 | -
B phosphoglucomutase | Beta D glucose 6 phosphate ⇌ Beta D Glucose 1 phosphate | cytosol | 5.4.2.6 | k141_1856_42 or k141_2897_64 | -
Salicin 6 phosphate glucohydrolase | H2O + Salicin 6-phosphate → 2 Hydroxymethyl phenol + D-Glucose 6-phosphate | cytosol | 3.2.1.86 | k141_1386_24 or k141_376_42 or k141_858_24 or (k141_376_42 and k141_858_24) | -
Tartrate decarboxylase | H+ + L-tartrate → CO2 + (R)-Glycerate | cytosol | 4.1.1.73 | k141_376_107 | -

Genes: k141_2897_52, k141_1511_24, k141_710_56, k141_858_24, k141_861_30, k141_2834_90, k141_2522_5, k141_2218_2, k141_861_27, k141_861_41, k141_1856_42, k141_2897_64, k141_1386_24, k141_376_42, k141_376_107